starch degradation V in an organism or community that the file does not name
Subsystem of L_lactis_3A (DriesClose/Validation-PaRMMoSaHN), a genome-scale metabolic model of an organism or community that the file does not name. It holds 12 reactions and 4 genes.

reaction | equation | compartment | EC | gene rule | PMID
rxn00778_c0: D-Ribose 1,5-phosphomutase | Ribose 1-phosphate ⇌ ribose-5-phosphate | cytosol | 5.4.2.7, 2.7.5.6 | EABAIN_05320 | -
rxn02379_c0: alpha-D-Hexose 1-phosphate 1,6-phosphomutase | alpha-D-Hexose 1-phosphate ⇌ alpha-D-Hexose 6-phosphate | cytosol | 5.4.2.2, 2.7.5.1 | - | -
rxn06096_c0: 1,4-alpha-D-Glucan:orthophosphate alpha-D-glucosyltransferase | Phosphate + Starch → Glucose-1-phosphate + Amylose | cytosol | 2.4.1.1 | EABAIN_03840 | -
rxn00704_c0: alpha-D-Glucose 1-phosphate 1,6-phosphomutase | Glucose-1-phosphate ⇌ D-glucose-6-phosphate | cytosol | 5.4.2.2, 2.7.5.1 | - | -
rxn10363_c0: glycogen phosphorylase | Phosphate + branching glycogen ⇌ Glucose-1-phosphate + glycogen(n-1)branch | cytosol | 2.4.1.1 | EABAIN_03840 | -
rxn12204_c0: alpha-D-glucose 1,6-phosphomutase | Glucose-1-phosphate ⇌ beta-D-Glucose 6-phosphate | cytosol | 5.4.2.2, 2.7.5.1 | - | -
rxn08126_c0: Amylomaltase (maltotriose) | Maltose + Amylotriose ⇌ D-Glucose + Maltotetraose | cytosol | 2.4.1.25, 2.4.1.3 | EABAIN_07690 or EABAIN_09055 | -
rxn08127_c0: Amylomaltase (maltotetraose) | Maltose + Maltotetraose ⇌ D-Glucose + Maltopentaose | cytosol | 2.4.1.25, 2.4.1.3 | EABAIN_07690 or EABAIN_09055 | -
rxn08128_c0: Amylomaltase (maltopentaose) | Maltose + Maltopentaose ⇌ D-Glucose + Maltohexaose | cytosol | 2.4.1.25, 2.4.1.3 | EABAIN_07690 or EABAIN_09055 | -
rxn08129_c0: Amylomaltase (maltohexaose) | Maltose + Maltohexaose ⇌ D-Glucose + Maltoheptaose | cytosol | 2.4.1.25, 2.4.1.3 | EABAIN_07690 or EABAIN_09055 | -
rxn15115_c0: D-Ribose 1,5-phosphomutase | Ribose 1-phosphate ⇌ alpha-D-Ribose 5-phosphate | cytosol | 5.4.2.7, 2.7.5.6 | EABAIN_05320 | -
rxn15594_c0: R06185 | Phosphate + Dextrin → Glucose-1-phosphate + Amylose | cytosol | 2.4.1.1 | EABAIN_03840 | -

Genes: EABAIN_05320, EABAIN_03840, EABAIN_07690, EABAIN_09055